One subsystem of AGORA2 Staphylococcus aureus M0822, a genome-scale metabolic model of Staphylococcus aureus M0822, version 2.01: 24 reactions and 12 genes.

1. Hydroxybenzoate octaprenyltransferase, EC 2.5.1.39
   4-hydroxybenzoate + all-trans-Octaprenyl diphosphate → 3-Octaprenyl-4-hydroxybenzoate + Diphosphate  (cytosol)

2. Octaprenyl-hydroxybenzoate decarboxylase, EC 4.1.1.-
   3-Octaprenyl-4-hydroxybenzoate + proton → 2-Octaprenylphenol + Carbon dioxide  (cytosol)

3. 2-Octaprenylphenol hydroxylase (anaerobic)
   2-Octaprenylphenol + 2 ATP + 3 Water + Nicotinamide adenine dinucleotide → 2-Octaprenyl-6-hydroxyphenol + 2 ADP + 3 proton + Nicotinamide adenine dinucleotide - reduced + 2 hydrogenphosphate  (cytosol)

4. 2-octaprenyl-6-hydroxyphenol methylase, EC 2.1.1.222, 2.1.1.64
   2-Octaprenyl-6-hydroxyphenol + S-Adenosyl-L-methionine → 2-Octaprenyl-6-methoxyphenol + S-Adenosyl-L-homocysteine + proton  (cytosol)

5. 2-octaprenyl-6-methoxyphenol hydroxylase (anaerobic), EC 1.14.13.-
   2-Octaprenyl-6-methoxyphenol + 2 ATP + 3 Water + Nicotinamide adenine dinucleotide → 2-Octaprenyl-6-methoxy-1,4-benzoquinol + 2 ADP + 3 proton + Nicotinamide adenine dinucleotide - reduced + 2 hydrogenphosphate  (cytosol)

6. 2-Octaprenyl-6-methoxy-benzoquinol methylase, EC 2.1.1.201
   2-Octaprenyl-6-methoxy-1,4-benzoquinol + S-Adenosyl-L-methionine → 2-Octaprenyl-3-methyl-6-methoxy- 1,4-benzoquinol + S-Adenosyl-L-homocysteine + proton  (cytosol)

7. 2-Octaprenyl-3-methyl-6-methoxy-1,4-benzoquinol hydroxylase (anaerobic), EC 1.14.13.-
   2-Octaprenyl-3-methyl-6-methoxy- 1,4-benzoquinol + 2 ATP + 3 Water + Nicotinamide adenine dinucleotide → 2-Octaprenyl-3-methyl-5-hydroxy-6-methoxy-1,4-benzoquinol + 2 ADP + 3 proton + Nicotinamide adenine dinucleotide - reduced + 2 hydrogenphosphate  (cytosol)

8. 3-Dimethylubiquinonol 3-methyltransferase, EC 2.1.1.64
   2-Octaprenyl-3-methyl-5-hydroxy-6-methoxy-1,4-benzoquinol + S-Adenosyl-L-methionine → S-Adenosyl-L-homocysteine + proton + Ubiquinol-8  (cytosol)

9. S-adenosylmethione,2-demthylmenaquinone methyltransferase (menaquinone 7)
   S-Adenosyl-L-homocysteine + Menaquinol 7 + Nicotinamide adenine dinucleotide phosphate → 2-Demethylmenaquinone 7 + S-Adenosyl-L-methionine + Nicotinamide adenine dinucleotide phosphate - reduced  (cytosol)

10. 1,4-dihydroxy-2-naphthoate polyprenyltransferase, EC 2.5.1.74
   2-Demethylmenaquinone 7 + Carbon dioxide + Nicotinamide adenine dinucleotide - reduced + Diphosphate → 1,4-Dihydroxy-2-naphthoate + all-trans-Heptaprenyl diphosphate + Nicotinamide adenine dinucleotide  (cytosol)

11. 1,4-dihydroxy-2-naphthoate octaprenyltransferase
   1,4-Dihydroxy-2-naphthoate + all-trans-Octaprenyl diphosphate → 2-Demethylmenaquinone 8 + Carbon dioxide + proton + Diphosphate  (cytosol)
   Genes: 1213727.3.908.peg

12. S-adenosylmethione:2-demthylmenaquinone methyltransferase (menaquinone 8)
   2-Demethylmenaquinone 8 + S-Adenosyl-L-methionine ⇌ S-Adenosyl-L-homocysteine + proton + Menaquinone 8  (cytosol)
   Genes: 1213727.3.212.peg or 1213727.3.1340.peg

13. 1,4-dihydroxy-2-naphthoate octaprenyltransferase, EC 2.5.1.74
   1,4-Dihydroxy-2-naphthoate + proton + all-trans-Octaprenyl diphosphate → 2-Demethylmenaquinol 8 + Carbon dioxide + Diphosphate  (cytosol)

14. S-adenosylmethione:2-demthylmenaquinole methyltransferase (menaquinone 8), EC 2.1.1.163
   2-Demethylmenaquinol 8 + S-Adenosyl-L-methionine → S-Adenosyl-L-homocysteine + proton + Menaquinol 8  (cytosol)

15. 2 succinyl 6 hydroxy 2 4 cyclohexadiene 1 carboxylate synthase, EC 4.2.99.20, 2.2.1.9
   2-Oxoglutarate + proton + Isochorismate ⇌ 2-Succinyl-6-hydroxy-2,4-cyclohexadiene-1-carboxylate + Carbon dioxide + Pyruvate  (cytosol)

16. O-succinylbenzoate-CoA synthase, EC 4.2.1.-
   2-Succinyl-6-hydroxy-2,4-cyclohexadiene-1-carboxylate → Water + o-Succinylbenzoate  (cytosol)
   Genes: 1213727.3.1658.peg

17. o-succinylbenzoate-CoA ligase, EC 6.2.1.26
   ATP + Coenzyme A + o-Succinylbenzoate → AMP + Diphosphate + O-Succinylbenzoyl-CoA  (cytosol)
   Genes: 1213727.3.1659.peg

18. 1,4-dihydroxy-2-naphthoyl-CoA synthase
   proton + O-Succinylbenzoyl-CoA → 1,4-Dihydroxy-2-naphthoyl-CoA + Water  (cytosol)
   Genes: B463_RS08680

19. 1,4-dihydroxy-2-naphthoyl-CoA hydrolase
   1,4-Dihydroxy-2-naphthoyl-CoA + Water → Coenzyme A + 1,4-Dihydroxy-2-naphthoate + proton  (cytosol)
   Genes: 1213727.3.813.peg

20. naphthoate synthase, EC 4.1.3.36
   O-Succinylbenzoyl-CoA → Coenzyme A + 1,4-Dihydroxy-2-naphthoate  (cytosol)
   Genes: 1213727.3.912.peg

21. 4-hydroxybenzoate:pyruvate ligase, reversible
   4-hydroxybenzoate + Pyruvate ⇌ chorismate  (cytosol)

22. isochorismate synthase, EC 5.4.99.6
   chorismate ⇌ Isochorismate  (cytosol)
   Genes: 1213727.3.909.peg

23. 2-succinyl-5-enolpyruvyl-6-hydroxy-3-cyclohexene-1-carboxylic-acid synthase, EC 2.2.1.9
   2-Oxoglutarate + proton + Isochorismate → 2-Succinyl-5-enolpyruvyl-6-hydroxy-3-cyclohexene-1-carboxylate + Carbon dioxide  (cytosol)
   Genes: 1213727.3.910.peg

24. 2-succinyl-6-hydroxy-2,4-cyclohexadiene-1-carboxylate synthase, EC 4.2.99.20
   2-Succinyl-5-enolpyruvyl-6-hydroxy-3-cyclohexene-1-carboxylate → 2-Succinyl-6-hydroxy-2,4-cyclohexadiene-1-carboxylate + Pyruvate  (cytosol)
   Genes: 1213727.3.911.peg or 1213727.3.1203.peg

Subsystem: Ubiquinone and other terpenoid-quinone biosynthesis